A KEGG organism pathway
Organism: Streptomyces pratensis (Prokaryotes > Bacteria > Actinomycetota > Streptomyces)
The steps and any description are KEGG's general ones. This genome's genes are matched to them by orthology.

Reaction sequence 1 (genes listed for only part of it):
1) Palmitoyl-CoA => trans-Hexadec-2-enoyl-CoA. Palmitoyl-CoA + FAD <=> trans-Hexadec-2-enoyl-CoA + FADH2 (R01279, EC 1.3.3.6, 1.3.8.7, 1.3.8.8). Catalysed by acyl-CoA oxidase: Sfla_5665, Sfla_5925; acyl-CoA dehydrogenase: Sfla_1375, Sfla_5138, Sfla_5821; long-chain-acyl-CoA dehydrogenase: Sfla_0680, Sfla_4120.
2) trans-Hexadec-2-enoyl-CoA <=> (S)-3-Hydroxyhexadecanoyl-CoA. (S)-3-Hydroxyhexadecanoyl-CoA <=> trans-Hexadec-2-enoyl-CoA + H2O (R04738, EC 4.2.1.17). Catalysed by enoyl-CoA hydratase: Sfla_0227, Sfla_1880, Sfla_2681; 3-hydroxyacyl-CoA dehydrogenase / enoyl-CoA hydratase / 3-hydroxybutyryl-CoA epimerase: Sfla_0678.
3) (S)-3-Hydroxyhexadecanoyl-CoA <=> 3-Oxopalmitoyl-CoA. (S)-3-Hydroxyhexadecanoyl-CoA + NAD+ <=> 3-Oxopalmitoyl-CoA + NADH + H+ (R04737, EC 1.1.1.35). Catalysed by 3-hydroxyacyl-CoA dehydrogenase / enoyl-CoA hydratase / 3-hydroxybutyryl-CoA epimerase: Sfla_0678.
4) 3-Oxopalmitoyl-CoA <=> Tetradecanoyl-CoA + Acetyl-CoA. Tetradecanoyl-CoA + Acetyl-CoA <=> CoA + 3-Oxopalmitoyl-CoA (R03991, EC 2.3.1.16). Catalysed by acetyl-CoA acyltransferase: Sfla_1217.
5) Tetradecanoyl-CoA => trans-Tetradec-2-enoyl-CoA. Tetradecanoyl-CoA + FAD <=> trans-Tetradec-2-enoyl-CoA + FADH2 (R03990, EC 1.3.3.6, 1.3.8.7, 1.3.8.8). Catalysed by acyl-CoA oxidase: Sfla_5665, Sfla_5925; acyl-CoA dehydrogenase: Sfla_1375, Sfla_5138, Sfla_5821; long-chain-acyl-CoA dehydrogenase: Sfla_0680, Sfla_4120.
6) trans-Tetradec-2-enoyl-CoA <=> (S)-3-Hydroxytetradecanoyl-CoA. (S)-3-Hydroxytetradecanoyl-CoA <=> trans-Tetradec-2-enoyl-CoA + H2O (R04740, EC 4.2.1.17). Catalysed by enoyl-CoA hydratase: Sfla_0227, Sfla_1880, Sfla_2681; 3-hydroxyacyl-CoA dehydrogenase / enoyl-CoA hydratase / 3-hydroxybutyryl-CoA epimerase: Sfla_0678.
7) (S)-3-Hydroxytetradecanoyl-CoA <=> 3-Oxotetradecanoyl-CoA. (S)-3-Hydroxytetradecanoyl-CoA + NAD+ <=> 3-Oxotetradecanoyl-CoA + NADH (R04739, EC 1.1.1.35). Catalysed by 3-hydroxyacyl-CoA dehydrogenase / enoyl-CoA hydratase / 3-hydroxybutyryl-CoA epimerase: Sfla_0678.
8) 3-Oxotetradecanoyl-CoA <=> Lauroyl-CoA + Acetyl-CoA. Lauroyl-CoA + Acetyl-CoA <=> CoA + 3-Oxotetradecanoyl-CoA (R03858, EC 2.3.1.16). Catalysed by acetyl-CoA acyltransferase: Sfla_1217.
9) Lauroyl-CoA => 2-trans-Dodecenoyl-CoA. Lauroyl-CoA + FAD <=> 2-trans-Dodecenoyl-CoA + FADH2 (R03857, EC 1.3.3.6, 1.3.8.7, 1.3.8.8). Catalysed by acyl-CoA oxidase: Sfla_5665, Sfla_5925; acyl-CoA dehydrogenase: Sfla_1375, Sfla_5138, Sfla_5821; long-chain-acyl-CoA dehydrogenase: Sfla_0680, Sfla_4120.
10) 2-trans-Dodecenoyl-CoA <=> (S)-3-Hydroxydodecanoyl-CoA. (S)-3-Hydroxydodecanoyl-CoA <=> 2-trans-Dodecenoyl-CoA + H2O (R04170, EC 4.2.1.17). Catalysed by enoyl-CoA hydratase: Sfla_0227, Sfla_1880, Sfla_2681; 3-hydroxyacyl-CoA dehydrogenase / enoyl-CoA hydratase / 3-hydroxybutyryl-CoA epimerase: Sfla_0678.
11) (S)-3-Hydroxydodecanoyl-CoA <=> 3-Oxododecanoyl-CoA. (S)-3-Hydroxydodecanoyl-CoA + NAD+ <=> 3-Oxododecanoyl-CoA + NADH + H+ (R04741, EC 1.1.1.35). Catalysed by 3-hydroxyacyl-CoA dehydrogenase / enoyl-CoA hydratase / 3-hydroxybutyryl-CoA epimerase: Sfla_0678.
12) 3-Oxododecanoyl-CoA <=> Decanoyl-CoA + Acetyl-CoA. Decanoyl-CoA + Acetyl-CoA <=> CoA + 3-Oxododecanoyl-CoA (R04742, EC 2.3.1.16). Catalysed by acetyl-CoA acyltransferase: Sfla_1217.
13) Decanoyl-CoA => trans-Dec-2-enoyl-CoA. Decanoyl-CoA + FAD <=> trans-Dec-2-enoyl-CoA + FADH2 (R04754, EC 1.3.3.6, 1.3.8.7, 1.3.8.8). Catalysed by acyl-CoA oxidase: Sfla_5665, Sfla_5925; acyl-CoA dehydrogenase: Sfla_1375, Sfla_5138, Sfla_5821; long-chain-acyl-CoA dehydrogenase: Sfla_0680, Sfla_4120.
14) trans-Dec-2-enoyl-CoA <=> (S)-Hydroxydecanoyl-CoA. (S)-Hydroxydecanoyl-CoA <=> trans-Dec-2-enoyl-CoA + H2O (R04744, EC 4.2.1.17). Catalysed by enoyl-CoA hydratase: Sfla_0227, Sfla_1880, Sfla_2681; 3-hydroxyacyl-CoA dehydrogenase / enoyl-CoA hydratase / 3-hydroxybutyryl-CoA epimerase: Sfla_0678.
15) (S)-Hydroxydecanoyl-CoA <=> 3-Oxodecanoyl-CoA. Reaction R04743. No gene is listed for this step.
16) 3-Oxodecanoyl-CoA <=> Octanoyl-CoA + Acetyl-CoA. Octanoyl-CoA + Acetyl-CoA <=> CoA + 3-Oxodecanoyl-CoA (R03778, EC 2.3.1.16). Catalysed by acetyl-CoA acyltransferase: Sfla_1217.
17) Octanoyl-CoA => trans-Oct-2-enoyl-CoA. Octanoyl-CoA + FAD <=> trans-Oct-2-enoyl-CoA + FADH2 (R03777, EC 1.3.3.6, 1.3.8.7, 1.3.8.8). Catalysed by acyl-CoA oxidase: Sfla_5665, Sfla_5925; acyl-CoA dehydrogenase: Sfla_1375, Sfla_5138, Sfla_5821; long-chain-acyl-CoA dehydrogenase: Sfla_0680, Sfla_4120.
18) trans-Oct-2-enoyl-CoA <=> (S)-3-Hydroxyoctanoyl-CoA. (S)-3-Hydroxyoctanoyl-CoA <=> trans-Oct-2-enoyl-CoA + H2O (R04746, EC 4.2.1.17). Catalysed by enoyl-CoA hydratase: Sfla_0227, Sfla_1880, Sfla_2681; 3-hydroxyacyl-CoA dehydrogenase / enoyl-CoA hydratase / 3-hydroxybutyryl-CoA epimerase: Sfla_0678.
19) (S)-3-Hydroxyoctanoyl-CoA <=> 3-Oxooctanoyl-CoA. (S)-3-Hydroxyoctanoyl-CoA + NAD+ <=> 3-Oxooctanoyl-CoA + NADH + H+ (R04745, EC 1.1.1.35). Catalysed by 3-hydroxyacyl-CoA dehydrogenase / enoyl-CoA hydratase / 3-hydroxybutyryl-CoA epimerase: Sfla_0678.
20) 3-Oxooctanoyl-CoA <=> Hexanoyl-CoA + Acetyl-CoA. Hexanoyl-CoA + Acetyl-CoA <=> CoA + 3-Oxooctanoyl-CoA (R04747, EC 2.3.1.16). Catalysed by acetyl-CoA acyltransferase: Sfla_1217.
21) Hexanoyl-CoA => trans-Hex-2-enoyl-CoA. Hexanoyl-CoA + FAD <=> trans-Hex-2-enoyl-CoA + FADH2 (R04751, EC 1.3.3.6, 1.3.8.7, 1.3.8.8). Catalysed by acyl-CoA oxidase: Sfla_5665, Sfla_5925; acyl-CoA dehydrogenase: Sfla_1375, Sfla_5138, Sfla_5821; long-chain-acyl-CoA dehydrogenase: Sfla_0680, Sfla_4120.
22) trans-Hex-2-enoyl-CoA <=> (S)-Hydroxyhexanoyl-CoA. (S)-Hydroxyhexanoyl-CoA <=> trans-Hex-2-enoyl-CoA + H2O (R04749, EC 4.2.1.17). Catalysed by enoyl-CoA hydratase: Sfla_0227, Sfla_1880, Sfla_2681; 3-hydroxyacyl-CoA dehydrogenase / enoyl-CoA hydratase / 3-hydroxybutyryl-CoA epimerase: Sfla_0678.
23) (S)-Hydroxyhexanoyl-CoA <=> 3-Oxohexanoyl-CoA. (S)-Hydroxyhexanoyl-CoA + NAD+ <=> 3-Oxohexanoyl-CoA + NADH + H+ (R04748, EC 1.1.1.35). Catalysed by 3-hydroxyacyl-CoA dehydrogenase / enoyl-CoA hydratase / 3-hydroxybutyryl-CoA epimerase: Sfla_0678.
24) 3-Oxohexanoyl-CoA <=> Butanoyl-CoA + Acetyl-CoA. Acetyl-CoA + Butanoyl-CoA <=> CoA + 3-Oxohexanoyl-CoA (R01177, EC 2.3.1.16, 2.3.1.9). Catalysed by acetyl-CoA C-acetyltransferase: Sfla_0679, Sfla_1129, Sfla_1930, Sfla_3617, Sfla_3823; acetyl-CoA acyltransferase: Sfla_1217.
25) Butanoyl-CoA <=> Crotonoyl-CoA. Butanoyl-CoA + FAD <=> FADH2 + Crotonoyl-CoA (R01175, EC 1.3.3.6, 1.3.8.7). Catalysed by acyl-CoA oxidase: Sfla_5665, Sfla_5925; acyl-CoA dehydrogenase: Sfla_1375, Sfla_5138, Sfla_5821.
26) Crotonoyl-CoA <=> (S)-3-Hydroxybutanoyl-CoA. (S)-3-Hydroxybutanoyl-CoA <=> Crotonoyl-CoA + H2O (R03026, EC 4.2.1.17). Catalysed by enoyl-CoA hydratase: Sfla_0227, Sfla_1880, Sfla_2681; 3-hydroxyacyl-CoA dehydrogenase / enoyl-CoA hydratase / 3-hydroxybutyryl-CoA epimerase: Sfla_0678.
27) (S)-3-Hydroxybutanoyl-CoA <=> Acetoacetyl-CoA. (S)-3-Hydroxybutanoyl-CoA + NAD+ <=> Acetoacetyl-CoA + NADH + H+ (R01975, EC 1.1.1.35). Catalysed by 3-hydroxyacyl-CoA dehydrogenase / enoyl-CoA hydratase / 3-hydroxybutyryl-CoA epimerase: Sfla_0678.
28) Acetoacetyl-CoA <=> Acetyl-CoA. 2 Acetyl-CoA <=> CoA + Acetoacetyl-CoA (R00238, EC 2.3.1.16, 2.3.1.9). Catalysed by acetyl-CoA C-acetyltransferase: Sfla_0679, Sfla_1129, Sfla_1930, Sfla_3617, Sfla_3823; acetyl-CoA acyltransferase: Sfla_1217.

Reaction sequence 2 (genes listed for only part of it):
1) Acetyl-CoA => Malonyl-CoA. ATP + Acetyl-CoA + HCO3- <=> ADP + Orthophosphate + Malonyl-CoA (R00742, EC 6.4.1.2). Catalysed by acetyl-CoA/propionyl-CoA/long-chain acyl-CoA carboxylase, biotin carboxylase, biotin carboxyl carrier protein: Sfla_2335.
2) Malonyl-CoA => Malonyl-[acyl-carrier protein]. Malonyl-CoA + Acyl-carrier protein <=> CoA + Malonyl-[acyl-carrier protein] (R01626, EC 2.3.1.39). Catalysed by [acyl-carrier-protein] S-malonyltransferase: Sfla_0991, Sfla_4430.
3) From the substrate of step 1: Acetyl-CoA => Acetyl-[acyl-carrier protein]. Reaction R01624. No gene is listed for this step.
4) Acetyl-[acyl-carrier protein] + Malonyl-[acyl-carrier protein] => Acetoacetyl-[acp]. Acetyl-[acyl-carrier protein] + Malonyl-[acyl-carrier protein] <=> Acetoacetyl-[acp] + CO2 + Acyl-carrier protein (R04355, EC 2.3.1.179). Catalysed by 3-oxoacyl-[acyl-carrier-protein] synthase II: Sfla_1080, Sfla_4427.
Alternative to steps 3-4: Acetyl-CoA + Malonyl-[acyl-carrier protein] => Acetoacetyl-[acp]. Acetyl-CoA + Malonyl-[acyl-carrier protein] <=> Acetoacetyl-[acp] + CoA + CO2 (R10707, EC 2.3.1.180). Catalysed by 3-oxoacyl-[acyl-carrier-protein] synthase III: Sfla_0849, Sfla_4429, Sfla_5332.

Further reactions:
Acetoacetyl-[acp] => (3R)-3-Hydroxybutanoyl-[acyl-carrier protein]. (3R)-3-Hydroxybutanoyl-[acyl-carrier protein] + NADP+ <=> Acetoacetyl-[acp] + NADPH + H+ (R04533, EC 1.1.1.100). Catalysed by 3-oxoacyl-[acyl-carrier protein] reductase: Sfla_0330, Sfla_3616, Sfla_4984, Sfla_5003, Sfla_5327, Sfla_5517, Sfla_6378.
But-2-enoyl-[acyl-carrier protein] => Butyryl-[acp]. Butyryl-[acp] + NADP+ <=> But-2-enoyl-[acyl-carrier protein] + NADPH + H+ (R04430, EC 1.3.1.104). Catalysed by enoyl-[acyl-carrier protein] reductase III: Sfla_5328.
Butyryl-[acp] + Malonyl-[acyl-carrier protein] => 3-Oxohexanoyl-[acp]. Butyryl-[acp] + Malonyl-[acyl-carrier protein] <=> 3-Oxohexanoyl-[acp] + CO2 + Acyl-carrier protein (R04952, EC 2.3.1.179). Catalysed by 3-oxoacyl-[acyl-carrier-protein] synthase II: Sfla_1080, Sfla_4427.
3-Oxohexanoyl-[acp] => (3R)-3-Hydroxyhexanoyl-[acyl-carrier protein]. (3R)-3-Hydroxyhexanoyl-[acyl-carrier protein] + NADP+ <=> 3-Oxohexanoyl-[acp] + NADPH + H+ (R04953, EC 1.1.1.100). Catalysed by 3-oxoacyl-[acyl-carrier protein] reductase: Sfla_0330, Sfla_3616, Sfla_4984, Sfla_5003, Sfla_5327, Sfla_5517, Sfla_6378.
trans-Hex-2-enoyl-[acp] => Hexanoyl-[acp]. Hexanoyl-[acp] + NADP+ <=> trans-Hex-2-enoyl-[acp] + NADPH + H+ (R04956, EC 1.3.1.104). Catalysed by enoyl-[acyl-carrier protein] reductase III: Sfla_5328.
Hexanoyl-[acp] + Malonyl-[acyl-carrier protein] => 3-Oxooctanoyl-[acp]. Hexanoyl-[acp] + Malonyl-[acyl-carrier protein] <=> 3-Oxooctanoyl-[acp] + CO2 + Acyl-carrier protein (R04957, EC 2.3.1.179). Catalysed by 3-oxoacyl-[acyl-carrier-protein] synthase II: Sfla_1080, Sfla_4427.
3-Oxooctanoyl-[acp] => (3R)-3-Hydroxyoctanoyl-[acyl-carrier protein]. (3R)-3-Hydroxyoctanoyl-[acyl-carrier protein] + NADP+ <=> 3-Oxooctanoyl-[acp] + NADPH + H+ (R04536, EC 1.1.1.100). Catalysed by 3-oxoacyl-[acyl-carrier protein] reductase: Sfla_0330, Sfla_3616, Sfla_4984, Sfla_5003, Sfla_5327, Sfla_5517, Sfla_6378.
trans-Oct-2-enoyl-[acp] => Octanoyl-[acp]. Octanoyl-[acp] + NADP+ <=> trans-Oct-2-enoyl-[acp] + NADPH + H+ (R04959, EC 1.3.1.104). Catalysed by enoyl-[acyl-carrier protein] reductase III: Sfla_5328.
Octanoyl-[acp] + Malonyl-[acyl-carrier protein] => 3-Oxodecanoyl-[acp]. Octanoyl-[acp] + Malonyl-[acyl-carrier protein] <=> 3-Oxodecanoyl-[acp] + CO2 + Acyl-carrier protein (R04960, EC 2.3.1.179). Catalysed by 3-oxoacyl-[acyl-carrier-protein] synthase II: Sfla_1080, Sfla_4427.
3-Oxodecanoyl-[acp] => (3R)-3-Hydroxydecanoyl-[acyl-carrier protein]. (3R)-3-Hydroxydecanoyl-[acyl-carrier protein] + NADP+ <=> 3-Oxodecanoyl-[acp] + NADPH (R04534, EC 1.1.1.100). Catalysed by 3-oxoacyl-[acyl-carrier protein] reductase: Sfla_0330, Sfla_3616, Sfla_4984, Sfla_5003, Sfla_5327, Sfla_5517, Sfla_6378.
trans-Dec-2-enoyl-[acp] => Decanoyl-[acp]. Decanoyl-[acp] + NADP+ <=> trans-Dec-2-enoyl-[acp] + NADPH + H+ (R04962, EC 1.3.1.104). Catalysed by enoyl-[acyl-carrier protein] reductase III: Sfla_5328.
Decanoyl-[acp] + Malonyl-[acyl-carrier protein] => 3-Oxododecanoyl-[acp]. Decanoyl-[acp] + Malonyl-[acyl-carrier protein] <=> 3-Oxododecanoyl-[acp] + CO2 + Acyl-carrier protein (R04963, EC 2.3.1.179). Catalysed by 3-oxoacyl-[acyl-carrier-protein] synthase II: Sfla_1080, Sfla_4427.
3-Oxododecanoyl-[acp] => (3R)-3-Hydroxydodecanoyl-[acyl-carrier protein]. (3R)-3-Hydroxydodecanoyl-[acyl-carrier protein] + NADP+ <=> 3-Oxododecanoyl-[acp] + NADPH + H+ (R04964, EC 1.1.1.100). Catalysed by 3-oxoacyl-[acyl-carrier protein] reductase: Sfla_0330, Sfla_3616, Sfla_4984, Sfla_5003, Sfla_5327, Sfla_5517, Sfla_6378.
trans-Dodec-2-enoyl-[acp] => Dodecanoyl-[acyl-carrier protein]. Dodecanoyl-[acyl-carrier protein] + NADP+ <=> trans-Dodec-2-enoyl-[acp] + NADPH + H+ (R04725, EC 1.3.1.104). Catalysed by enoyl-[acyl-carrier protein] reductase III: Sfla_5328.
Dodecanoyl-[acyl-carrier protein] + Malonyl-[acyl-carrier protein] => 3-Oxotetradecanoyl-[acp]. Dodecanoyl-[acyl-carrier protein] + Malonyl-[acyl-carrier protein] <=> 3-Oxotetradecanoyl-[acp] + CO2 + Acyl-carrier protein (R04726, EC 2.3.1.179). Catalysed by 3-oxoacyl-[acyl-carrier-protein] synthase II: Sfla_1080, Sfla_4427.
3-Oxotetradecanoyl-[acp] => (3R)-3-Hydroxytetradecanoyl-[acyl-carrier protein]. (3R)-3-Hydroxytetradecanoyl-[acyl-carrier protein] + NADP+ <=> 3-Oxotetradecanoyl-[acp] + NADPH + H+ (R04566, EC 1.1.1.100). Catalysed by 3-oxoacyl-[acyl-carrier protein] reductase: Sfla_0330, Sfla_3616, Sfla_4984, Sfla_5003, Sfla_5327, Sfla_5517, Sfla_6378.
trans-Tetradec-2-enoyl-[acp] => Tetradecanoyl-[acp]. Tetradecanoyl-[acp] + NADP+ <=> trans-Tetradec-2-enoyl-[acp] + NADPH + H+ (R04967, EC 1.3.1.104). Catalysed by enoyl-[acyl-carrier protein] reductase III: Sfla_5328.
Tetradecanoyl-[acp] + Malonyl-[acyl-carrier protein] => 3-Oxohexadecanoyl-[acp]. Tetradecanoyl-[acp] + Malonyl-[acyl-carrier protein] <=> 3-Oxohexadecanoyl-[acp] + CO2 + Acyl-carrier protein (R04968, EC 2.3.1.179). Catalysed by 3-oxoacyl-[acyl-carrier-protein] synthase II: Sfla_1080, Sfla_4427.
3-Oxohexadecanoyl-[acp] => (3R)-3-Hydroxypalmitoyl-[acyl-carrier protein]. (3R)-3-Hydroxypalmitoyl-[acyl-carrier protein] + NADP+ <=> 3-Oxohexadecanoyl-[acp] + NADPH + H+ (R04543, EC 1.1.1.100). Catalysed by 3-oxoacyl-[acyl-carrier protein] reductase: Sfla_0330, Sfla_3616, Sfla_4984, Sfla_5003, Sfla_5327, Sfla_5517, Sfla_6378.
trans-Hexadec-2-enoyl-[acp] => Hexadecanoyl-[acp]. Hexadecanoyl-[acp] + NADP+ <=> trans-Hexadec-2-enoyl-[acp] + NADPH + H+ (R04970, EC 1.3.1.104). Catalysed by enoyl-[acyl-carrier protein] reductase III: Sfla_5328.
(6Z,9Z,12Z,15Z,18Z,21Z)-Tetracosahexaenoyl-CoA => (2E,6Z,9Z,12Z,15Z,18Z,21Z)-Tetracosaheptaenoyl-CoA. (6Z,9Z,12Z,15Z,18Z,21Z)-Tetracosahexaenoyl-CoA + Oxygen <=> (2E,6Z,9Z,12Z,15Z,18Z,21Z)-Tetracosaheptaenoyl-CoA + Hydrogen peroxide (R07934, EC 1.3.3.6). Catalysed by acyl-CoA oxidase: Sfla_5665, Sfla_5925.
(6Z,9Z,12Z,15Z,18Z)-Tetracosapentaenoyl-CoA => (2E,6Z,9Z,12Z,15Z,18Z)-Tetracosahexaenoyl-CoA. (6Z,9Z,12Z,15Z,18Z)-Tetracosapentaenoyl-CoA + Oxygen <=> (2E,6Z,9Z,12Z,15Z,18Z)-Tetracosahexaenoyl-CoA + Hydrogen peroxide (R07950, EC 1.3.3.6). Catalysed by acyl-CoA oxidase: Sfla_5665, Sfla_5925.
Hexadecanoic acid => Palmitoyl-CoA. ATP + Hexadecanoic acid + CoA <=> AMP + Palmitoyl-CoA + Diphosphate (R01280, EC 6.2.1.3). Catalysed by long-chain-fatty-acid---CoA ligase: Sfla_0858, Sfla_3618, Sfla_4326, Sfla_4687, Sfla_5135, Sfla_5326.
Hexadecanoyl-[acp] => 3-Oxostearoyl-[acp]. Hexadecanoyl-[acp] + Malonyl-[acyl-carrier protein] <=> 3-Oxostearoyl-[acp] + Acyl-carrier protein + CO2 (R07762, EC 2.3.1.179). Catalysed by 3-oxoacyl-[acyl-carrier-protein] synthase II: Sfla_1080, Sfla_4427.
3-Oxostearoyl-[acp] => (3R)-3-Hydroxyoctadecanoyl-[acyl-carrier protein]. 3-Oxostearoyl-[acp] + NADPH + H+ <=> (3R)-3-Hydroxyoctadecanoyl-[acyl-carrier protein] + NADP+ (R07763, EC 1.1.1.100). Catalysed by 3-oxoacyl-[acyl-carrier protein] reductase: Sfla_0330, Sfla_3616, Sfla_4984, Sfla_5003, Sfla_5327, Sfla_5517, Sfla_6378.
Links Octadecanoyl-[acyl-carrier protein] and Oleoyl-[acyl-carrier protein]. Octadecanoyl-[acyl-carrier protein] + 2 Reduced ferredoxin + Oxygen + 2 H+ <=> Oleoyl-[acyl-carrier protein] + 2 Oxidized ferredoxin + 2 H2O (R03370, EC 1.14.19.2). Catalysed by acyl-[acyl-carrier protein] desaturase: Sfla_0689.
Links Stearoyl-CoA and Oleoyl-CoA. Stearoyl-CoA + 2 Ferrocytochrome b5 + Oxygen + 2 H+ <=> Oleoyl-CoA + 2 Ferricytochrome b5 + 2 H2O (R02222, EC 1.14.19.1). Catalysed by stearoyl-CoA desaturase (Delta-9 desaturase): Sfla_3769.

This pathway is Fatty acid metabolism - Streptomyces pratensis.
KEGG pathway sfa01212
Class: Pathway map

Modules complete in this genome:
beta-Oxidation, acyl-CoA synthesis (M00086)
beta-Oxidation (M00087)
